cardiolipin biosynthesis III in Roseicyclus elongatus
Subsystem of Roseibacterium-elongatum (paromita98/RECONSTRUCTION-OF-GENOME-SCALE-METABOLIC-MODEL), a genome-scale metabolic model of Roseicyclus elongatus. It holds 33 reactions and 1 gene.

1. CDPdiacylglycerol:sn-glycerol-3-phosphate 3-phosphatidyltransferase (rxn06045_c0), EC 2.7.8.5
   Glycerol-3-phosphate + CDP-diacylglycerol ⇌ CMP + Phosphatidylglycerophosphate  (cytosol)
   Genes: NZ_CP004372_1_679182_678526

2. Phosphatidylglycerophosphate phosphohydrolase (rxn06080_c0), EC 3.1.3.27
   H2O + Phosphatidylglycerophosphate → Phosphate + H+ + Phosphatidylglycerol  (cytosol)

3. Phosphatidylglycerol phosphate phosphatase (Ecoli) (rxn10107_c0), EC 3.1.3.27
   H2O + Phosphatidylglycerophosphate → Phosphate + H+ + Phospatidylglycerol (Ecoli)  (cytosol)

4. Phosphatidylglycerol synthase (n-C12:0) (rxn09108_c0), EC 2.7.8.5
   Glycerol-3-phosphate + CDP-1,2-didodecanoylglycerol → CMP + Phosphatidylglycerophosphate didodecanoyl  (cytosol)
   Genes: NZ_CP004372_1_679182_678526

5. phosphatidylglycerol phosphate phosphatase (n-C14:0) (rxn09101_c0), EC 3.1.3.27
   H2O + Phosphatidylglycerophosphate didodecanoyl → Phosphate + H+ + Phosphatidylglycerol didodecanoyl  (cytosol)

6. Phosphatidylglycerol synthase (n-C14:0) (rxn09109_c0), EC 2.7.8.5
   Glycerol-3-phosphate + CDP-1,2-ditetradecanoylglycerol → CMP + Phosphatidylglycerophosphate ditetradecanoyl  (cytosol)
   Genes: NZ_CP004372_1_679182_678526

7. phosphatidylglycerol phosphate phosphatase (n-C14:0) (rxn09102_c0), EC 3.1.3.27
   H2O + Phosphatidylglycerophosphate ditetradecanoyl → Phosphate + H+ + Phosphatidylglycerol ditetradecanoyl  (cytosol)

8. Phosphatidylglycerol synthase (n-C14:1) (rxn09110_c0), EC 2.7.8.5
   Glycerol-3-phosphate + CDP-1,2-ditetradec-7-enoylglycerol → CMP + Phosphatidylglycerophosphate ditetradec-7-enoyl  (cytosol)
   Genes: NZ_CP004372_1_679182_678526

9. phosphatidylglycerol phosphate phosphatase (n-C14:1) (rxn09103_c0), EC 3.1.3.27
   H2O + Phosphatidylglycerophosphate ditetradec-7-enoyl → Phosphate + H+ + Phosphatidylglycerol ditetradec-7-enoyl  (cytosol)

10. Phosphatidylglycerol synthase (n-C16:0) (rxn09111_c0), EC 2.7.8.5
   Glycerol-3-phosphate + CDP-1,2-dihexadecanoylglycerol → CMP + Phosphatidylglycerophosphate dihexadecanoyl  (cytosol)
   Genes: NZ_CP004372_1_679182_678526

11. phosphatidylglycerol phosphate phosphatase (n-C16:0) (rxn09104_c0), EC 3.1.3.27
   H2O + Phosphatidylglycerophosphate dihexadecanoyl → Phosphate + H+ + Phosphatidylglycerol dihexadecanoyl  (cytosol)

12. Phosphatidylglycerol synthase (n-C16:1) (rxn09112_c0), EC 2.7.8.5
   Glycerol-3-phosphate + CDP-1,2-dihexadec-9-enoylglycerol → CMP + Phosphatidylglycerophosphate dihexadec-9-enoyl  (cytosol)
   Genes: NZ_CP004372_1_679182_678526

13. phosphatidylglycerol phosphate phosphatase (n-C16:1) (rxn09105_c0), EC 3.1.3.27
   H2O + Phosphatidylglycerophosphate dihexadec-9-enoyl → Phosphate + H+ + Phosphatidylglycerol dihexadec-9-enoyl  (cytosol)

14. Phosphatidylglycerol synthase (n-C18:0) (rxn09113_c0), EC 2.7.8.5
   Glycerol-3-phosphate + CDP-1,2-dioctadecanoylglycerol → CMP + Phosphatidylglycerophosphate dioctadecanoyl  (cytosol)
   Genes: NZ_CP004372_1_679182_678526

15. phosphatidylglycerol phosphate phosphatase (n-C18:0) (rxn09106_c0), EC 3.1.3.27
   H2O + Phosphatidylglycerophosphate dioctadecanoyl → Phosphate + H+ + Phosphatidylglycerol dioctadecanoyl  (cytosol)

16. Phosphatidylglycerol synthase (n-C18:1) (rxn09114_c0), EC 2.7.8.5
   Glycerol-3-phosphate + CDP-1,2-dioctadec-11-enoylglycerol → CMP + Phosphatidylglycerophosphate dioctadec-11-enoyl  (cytosol)
   Genes: NZ_CP004372_1_679182_678526

17. phosphatidylglycerol phosphate phosphatase (n-C18:1) (rxn09107_c0), EC 3.1.3.27
   H2O + Phosphatidylglycerophosphate dioctadec-11-enoyl → Phosphate + H+ + Phosphatidylglycerol dioctadec-11-enoyl  (cytosol)

18. isoheptadecanoyl-CDPdiacylglycerol:sn-glycerol-3-phosphate 3-phosphatidyltransferase (rxn10259_c0), EC 2.7.8.5
   Glycerol-3-phosphate + CDP-1,2-diisoheptadecanoylglycerol ⇌ CMP + Diisoheptadecanoylphosphatidylglycerophosphate  (cytosol)
   Genes: NZ_CP004372_1_679182_678526

19. isoheptadecanoyl-Phosphatidylglycerophosphate phosphohydrolase (rxn10265_c0), EC 3.1.3.27
   H2O + Diisoheptadecanoylphosphatidylglycerophosphate → Phosphate + H+ + Diisoheptadecanoylphosphatidylglycerol  (cytosol)

20. anteisoheptadecanoyl-CDPdiacylglycerol:sn-glycerol-3-phosphate 3-phosphatidyltransferase (rxn10260_c0), EC 2.7.8.5
   Glycerol-3-phosphate + CDP-1,2-dianteisoheptadecanoylglycerol ⇌ CMP + Dianteisoheptadecanoylphosphatidylglycerophosphate  (cytosol)
   Genes: NZ_CP004372_1_679182_678526

21. anteisoheptadecanoyl-Phosphatidylglycerophosphate phosphohydrolase (rxn10266_c0), EC 3.1.3.27
   H2O + Dianteisoheptadecanoylphosphatidylglycerophosphate → Phosphate + H+ + Dianteisoheptadecanoylphosphatidylglycerol  (cytosol)

22. isotetradecanoyl-CDPdiacylglycerol:sn-glycerol-3-phosphate 3-phosphatidyltransferase (rxn10261_c0), EC 2.7.8.5
   Glycerol-3-phosphate + CDP-1,2-diisotetradecanoylglycerol ⇌ CMP + Diisotetradecanoylphosphatidylglycerophosphate  (cytosol)
   Genes: NZ_CP004372_1_679182_678526

23. isotetradecanoyl-Phosphatidylglycerophosphate phosphohydrolase (rxn10267_c0), EC 3.1.3.27
   H2O + Diisotetradecanoylphosphatidylglycerophosphate → Phosphate + H+ + Diisotetradecanoylphosphatidylglycerol  (cytosol)

24. isopentadecanoyl-CDPdiacylglycerol:sn-glycerol-3-phosphate 3-phosphatidyltransferase (rxn10262_c0), EC 2.7.8.5
   Glycerol-3-phosphate + CDP-1,2-diisopentadecanoylglycerol ⇌ CMP + Diisopentadecanoylphosphatidylglycerophosphate  (cytosol)
   Genes: NZ_CP004372_1_679182_678526

25. isopentadecanoyl-Phosphatidylglycerophosphate phosphohydrolase (rxn10268_c0), EC 3.1.3.27
   H2O + Diisopentadecanoylphosphatidylglycerophosphate → Phosphate + H+ + Diisopentadecanoylphosphatidylglycerol  (cytosol)

26. anteisopentadecanoyl-CDPdiacylglycerol:sn-glycerol-3-phosphate 3-phosphatidyltransferase (rxn10263_c0), EC 2.7.8.5
   Glycerol-3-phosphate + CDP-1,2-dianteisopentadecanoylglycerol ⇌ CMP + Dianteisopentadecanoylphosphatidylglycerophosphate  (cytosol)
   Genes: NZ_CP004372_1_679182_678526

27. anteisopentadecanoyl-Phosphatidylglycerophosphate phosphohydrolase (rxn10269_c0), EC 3.1.3.27
   H2O + Dianteisopentadecanoylphosphatidylglycerophosphate → Phosphate + H+ + Dianteisopentadecanoylphosphatidylglycerol  (cytosol)

28. isohexadecanoyl-CDPdiacylglycerol:sn-glycerol-3-phosphate 3-phosphatidyltransferase (rxn10264_c0), EC 2.7.8.5
   Glycerol-3-phosphate + CDP-1,2-diisohexadecanoylglycerol ⇌ CMP + Diisohexadecanoylphosphatidylglycerophosphate  (cytosol)
   Genes: NZ_CP004372_1_679182_678526

29. isohexadecanoyl-Phosphatidylglycerophosphate phosphohydrolase (rxn10270_c0), EC 3.1.3.27
   H2O + Diisohexadecanoylphosphatidylglycerophosphate → Phosphate + H+ + Diisohexadecanoylphosphatidylglycerol  (cytosol)

30. PGP phosphatase (rxn20527_c0), EC 3.1.3.27
   H2O + phosphatidylglycerolphosphate (1-oleoyl, 2-palmitoyl) → Phosphate + (2S)-2,3-dihydroxypropyl (2R)-2-(hexadecanoyloxy)-3-[(9Z)-octadec-9-enoyloxy]propyl phosphate  (cytosol)

31. phosphatidylglycerol phosphatase (rxn36936_c0), EC 3.1.3.27
   H2O + phosphatidylglycerolphosphate (1,2-di-stearoyl) → Phosphate + phosphatidylglycerol (dioctadecanoyl, n-C18:0)  (cytosol)

32. phosphatidylglycerol phosphatase (rxn36937_c0), EC 3.1.3.27
   H2O + 1,2-dipalmitoyl-phosphatidylglycerol-phosphate → Phosphate + (2R)-2,3-bis(hexadecanoyloxy)propyl (2S)-2,3-dihydroxypropyl phosphate  (cytosol)

33. phosphatidylglycerol phosphatase (rxn36938_c0), EC 3.1.3.27
   H2O + Phosphatidylglycerophosphate (dihexadec-9-enoyl, n-C16:1) → Phosphate + phosphatidylglycerol (dihexadec-9-enoyl, n-C16:1)  (cytosol)